Pathway: Biosynthesis of cofactors - Campylobacter lari RM2100
KEGG pathway cla01240
Organism: Campylobacter lari RM2100 (Prokaryotes > Bacteria > Campylobacterota > Campylobacter)
The steps and any description are KEGG's general ones. This genome's genes are matched to them by orthology.
Class: Pathway map

## Heme biosynthesis, plants and bacteria, glutamate => heme (module M00121, complete in this genome)
(1) L-Glutamate => L-Glutamyl-tRNA(Glu). tRNA(Glu) + L-Glutamate + ATP <=> L-Glutamyl-tRNA(Glu) + Diphosphate + AMP (R05578, EC 6.1.1.17, 6.1.1.24). Catalysed by glutamyl-tRNA synthetase: gltX2 (CLA_1293); nondiscriminating glutamyl-tRNA synthetase: gltX1 (CLA_0717).
(2) L-Glutamyl-tRNA(Glu) => (S)-4-Amino-5-oxopentanoate. L-Glutamyl-tRNA(Glu) + NADPH + H+ <=> (S)-4-Amino-5-oxopentanoate + tRNA(Glu) + NADP+ (R04109, EC 1.2.1.70). Catalysed by glutamyl-tRNA reductase: hemA (CLA_0770).
(3) (S)-4-Amino-5-oxopentanoate => 5-Aminolevulinate. 5-Aminolevulinate <=> (S)-4-Amino-5-oxopentanoate (R02272, EC 5.4.3.8). Catalysed by glutamate-1-semialdehyde 2,1-aminomutase: hemL (CLA_0579).
(4) 5-Aminolevulinate => Porphobilinogen. 2 5-Aminolevulinate <=> Porphobilinogen + 2 H2O (R00036, EC 4.2.1.24). Catalysed by porphobilinogen synthase: hemB (CLA_1128).
(5) Porphobilinogen => Hydroxymethylbilane. 4 Porphobilinogen + H2O <=> Hydroxymethylbilane + 4 Ammonia (R00084, EC 2.5.1.61). Catalysed by hydroxymethylbilane synthase: hemC (CLA_0767).
(6) Hydroxymethylbilane => Uroporphyrinogen III. Hydroxymethylbilane <=> Uroporphyrinogen III + H2O (R03165, EC 4.2.1.75). Catalysed by uroporphyrinogen-III synthase: hemD (CLA_1120).
(7) Uroporphyrinogen III => Coproporphyrinogen III. Uroporphyrinogen III <=> Coproporphyrinogen III + 4 CO2 (R03197, EC 4.1.1.37). Catalysed by uroporphyrinogen decarboxylase: hemE (CLA_0529).
(8) Coproporphyrinogen III => Protoporphyrinogen IX. Coproporphyrinogen III + 2 S-Adenosyl-L-methionine <=> Protoporphyrinogen IX + 2 CO2 + 2 L-Methionine + 2 5'-Deoxyadenosine (R06895, EC 1.3.98.3). Catalysed by oxygen-independent coproporphyrinogen III oxidase: hemN2 (CLA_1130).
(9) Protoporphyrinogen IX => Protoporphyrin. Protoporphyrinogen IX + 3 Acceptor <=> Protoporphyrin + 3 Reduced acceptor (R12605, EC 1.3.99.-). Catalysed by protoporphyrinogen IX oxidase: CLA_1564.
(10) Protoporphyrin => Heme. Protoporphyrin + Fe2+ <=> Heme + 2 H+ (R00310, EC 4.98.1.1). Catalysed by protoporphyrin/coproporphyrin ferrochelatase: hemH (CLA_1069).

## Pyrimidine ribonucleotide biosynthesis, UMP => UDP/UTP,CDP/CTP (module M00052, complete in this genome)
(1) UMP <=> UDP. ATP + UMP <=> ADP + UDP (R00158, EC 2.7.4.22). Catalysed by uridylate kinase: pyrH (CLA_0615).
(2) UDP <=> UTP. ATP + UDP <=> ADP + UTP (R00156, EC 2.7.4.6). Catalysed by nucleoside-diphosphate kinase: ndk (CLA_1333).
(3) UTP => CTP. ATP + UTP + Ammonia <=> ADP + Orthophosphate + CTP (R00571, EC 6.3.4.2). Catalysed by CTP synthase: pyrG (CLA_0012). Alternatively: ATP + UTP + L-Glutamine + H2O <=> ADP + Orthophosphate + CTP + L-Glutamate (R00573, EC 6.3.4.2). Catalysed by CTP synthase: pyrG.
(4) CTP <=> CDP. ATP + CDP <=> ADP + CTP (R00570, EC 2.7.4.6). Catalysed by nucleoside-diphosphate kinase: ndk.

## Coenzyme A biosynthesis, pantothenate => CoA (module M00120, complete in this genome)
(1) Pantothenate => D-4'-Phosphopantothenate. ATP + Pantothenate <=> ADP + D-4'-Phosphopantothenate (R03018, EC 2.7.1.33). Catalysed by type III pantothenate kinase: coaX (CLA_0481).
(2) D-4'-Phosphopantothenate => (R)-4'-Phosphopantothenoyl-L-cysteine. CTP + D-4'-Phosphopantothenate + L-Cysteine <=> CMP + Diphosphate + (R)-4'-Phosphopantothenoyl-L-cysteine (R04231, EC 6.3.2.5). Catalysed by phosphopantothenoylcysteine decarboxylase / phosphopantothenate---cysteine ligase: dfp (CLA_0980).
(3) (R)-4'-Phosphopantothenoyl-L-cysteine => Pantetheine 4'-phosphate. (R)-4'-Phosphopantothenoyl-L-cysteine <=> Pantetheine 4'-phosphate + CO2 (R03269, EC 4.1.1.36). Catalysed by phosphopantothenoylcysteine decarboxylase / phosphopantothenate---cysteine ligase: dfp.
(4) Pantetheine 4'-phosphate => Dephospho-CoA. ATP + Pantetheine 4'-phosphate <=> Diphosphate + Dephospho-CoA (R03035, EC 2.7.7.3). Catalysed by pantetheine-phosphate adenylyltransferase: coaD (CLA_0743).
(5) Dephospho-CoA => CoA. ATP + Dephospho-CoA <=> ADP + CoA (R00130, EC 2.7.1.24). Catalysed by dephospho-CoA kinase: coaE (CLA_0053).

## Biotin biosynthesis, pimeloyl-ACP/CoA => biotin (module M00123, complete in this genome)
(1) Pimeloyl-[acyl-carrier protein] => 8-Amino-7-oxononanoate. Pimeloyl-[acyl-carrier protein] + L-Alanine <=> 8-Amino-7-oxononanoate + Acyl-carrier protein + CO2 (R10124, EC 2.3.1.47). Catalysed by 8-amino-7-oxononanoate synthase: bioF (CLA_1386).
(2) New starting compound: Pimeloyl-CoA => 8-Amino-7-oxononanoate. Pimeloyl-CoA + L-Alanine <=> 8-Amino-7-oxononanoate + CoA + CO2 (R03210, EC 2.3.1.47). Catalysed by 8-amino-7-oxononanoate synthase: bioF.
(3) 8-Amino-7-oxononanoate => 7,8-Diaminononanoate. S-Adenosyl-L-methionine + 8-Amino-7-oxononanoate <=> S-Adenosyl-4-methylthio-2-oxobutanoate + 7,8-Diaminononanoate (R03231, EC 2.6.1.62). Catalysed by adenosylmethionine---8-amino-7-oxononanoate aminotransferase: bioA (CLA_1388).
(4) 7,8-Diaminononanoate => Dethiobiotin. ATP + 7,8-Diaminononanoate + CO2 <=> ADP + Orthophosphate + Dethiobiotin (R03182, EC 6.3.3.3). Catalysed by dethiobiotin synthetase: bioD (CLA_1389).
(5) Dethiobiotin => Biotin. Dethiobiotin + Sulfur donor + 2 S-Adenosyl-L-methionine + 2 e- + 2 H+ <=> Biotin + 2 L-Methionine + 2 5'-Deoxyadenosine (R01078, EC 2.8.1.6). Catalysed by biotin synthase: bioB (CLA_0160).

## Molybdenum cofactor biosynthesis, GTP => molybdenum cofactor (module M00880, complete in this genome)
(1) GTP => (8S)-3',8-Cyclo-7,8-dihydroguanosine 5'-triphosphate. GTP + S-Adenosyl-L-methionine + Reduced acceptor <=> (8S)-3',8-Cyclo-7,8-dihydroguanosine 5'-triphosphate + 5'-Deoxyadenosine + L-Methionine + Acceptor (R09394, EC 4.1.99.22). Catalysed by GTP 3',8-cyclase: moaA (CLA_1425).
(2) (8S)-3',8-Cyclo-7,8-dihydroguanosine 5'-triphosphate => Precursor Z. (8S)-3',8-Cyclo-7,8-dihydroguanosine 5'-triphosphate + H2O <=> Precursor Z + Diphosphate (R11372, EC 4.6.1.17). Catalysed by cyclic pyranopterin monophosphate synthase: moaC (CLA_0145).
(3) Precursor Z => Molybdopterin. Precursor Z + 2 Thiocarboxy-[sulfur-carrier protein] <=> Molybdopterin + 2 Sulfur-carrier protein (R09395, EC 2.8.1.12). Catalysed by molybdopterin synthase catalytic subunit: moaE (CLA_0351).
(4) Molybdopterin => Adenylated molybdopterin. ATP + Molybdopterin <=> Diphosphate + Adenylated molybdopterin (R09726, EC 2.7.7.75). Catalysed by molybdopterin adenylyltransferase: mogA (CLA_0700).
(5) Adenylated molybdopterin => Molybdoenzyme molybdenum cofactor. Adenylated molybdopterin + Molybdate <=> Molybdoenzyme molybdenum cofactor + AMP + H2O (R09735, EC 2.10.1.1). Catalysed by molybdopterin molybdotransferase: moeA2 (CLA_0350), moeA1 (CLA_0737).

## Menaquinone biosynthesis, modified futalosine pathway (module M00931, complete in this genome)
(1) Chorismate => 3-[(1-Carboxyvinyl)oxy]benzoate. Chorismate <=> 3-[(1-Carboxyvinyl)oxy]benzoate + H2O (R10666, EC 4.2.1.151). Catalysed by chorismate dehydratase: mqnA2 (CLA_1291).
(2) 3-[(1-Carboxyvinyl)oxy]benzoate => 6-Amino-6-deoxyfutalosine. S-Adenosyl-L-methionine + 3-[(1-Carboxyvinyl)oxy]benzoate + H2O <=> 6-Amino-6-deoxyfutalosine + L-Methionine + HCO3- (R10667, EC 2.5.1.120). Catalysed by aminodeoxyfutalosine synthase: CLA_0427.
(3) 6-Amino-6-deoxyfutalosine => Dehypoxanthine futalosine. 6-Amino-6-deoxyfutalosine + H2O <=> Dehypoxanthine futalosine + Adenine (R10668, EC 3.2.2.30). Catalysed by adenosylhomocysteine/aminodeoxyfutalosine nucleosidase: pfs (CLA_0205).
(4) Dehypoxanthine futalosine => Cyclic dehypoxanthine futalosine. Dehypoxanthine futalosine + S-Adenosyl-L-methionine <=> Cyclic dehypoxanthine futalosine + 5'-Deoxyadenosine + L-Methionine (R08588, EC 1.21.98.1). Catalysed by cyclic dehypoxanthinyl futalosine synthase: mqnC (CLA_0686).
(5) Cyclic dehypoxanthine futalosine => 1,4-Dihydroxy-6-naphthoate. Cyclic dehypoxanthine futalosine <=> 1,4-Dihydroxy-6-naphthoate + Glycerone (R08589, EC 4.1.99.29). Catalysed by 5,8-dihydroxy-2-naphthoate synthase: mqnD (CLA_0154).

## Adenine ribonucleotide biosynthesis, IMP => ADP,ATP (module M00049, complete in this genome)
(1) IMP => N6-(1,2-Dicarboxyethyl)-AMP. GTP + IMP + L-Aspartate <=> GDP + Orthophosphate + N6-(1,2-Dicarboxyethyl)-AMP (R01135, EC 6.3.4.4). Catalysed by adenylosuccinate synthase: purA (CLA_0368).
(2) N6-(1,2-Dicarboxyethyl)-AMP => AMP. N6-(1,2-Dicarboxyethyl)-AMP <=> Fumarate + AMP (R01083, EC 4.3.2.2). Catalysed by adenylosuccinate lyase: purB (CLA_0024).
(3) AMP => ADP. ATP + AMP <=> 2 ADP (R00127, EC 2.7.4.3). Catalysed by adenylate kinase: adk (CLA_0648).
(4) ADP => ATP. ATP + NDP <=> ADP + Nucleoside triphosphate (R00331, EC 2.7.4.6). Catalysed by nucleoside-diphosphate kinase: ndk.

## Riboflavin biosynthesis, plants and bacteria, GTP => riboflavin/FMN/FAD (module M00125, partly present)
(1) GTP => 2,5-Diamino-6-(5-phospho-D-ribosylamino)pyrimidin-4(3H)-one. GTP + 4 H2O <=> Formate + 2,5-Diamino-6-(5-phospho-D-ribosylamino)pyrimidin-4(3H)-one + 2 Orthophosphate (R00425, EC 3.5.4.25). Catalysed by GTP cyclohydrolase II: ribA (CLA_1127); 3,4-dihydroxy 2-butanone 4-phosphate synthase / GTP cyclohydrolase II: ribAB (CLA_0604).
(2) 2,5-Diamino-6-(5-phospho-D-ribosylamino)pyrimidin-4(3H)-one => 5-Amino-6-(5'-phosphoribosylamino)uracil. 2,5-Diamino-6-(5-phospho-D-ribosylamino)pyrimidin-4(3H)-one + H2O <=> 5-Amino-6-(5'-phosphoribosylamino)uracil + Ammonia (R03459, EC 3.5.4.26). Catalysed by diaminohydroxyphosphoribosylaminopyrimidine deaminase / 5-amino-6-(5-phosphoribosylamino)uracil reductase: ribD (CLA_0227).
(3) 5-Amino-6-(5'-phosphoribosylamino)uracil => 5-Amino-6-(5'-phospho-D-ribitylamino)uracil. 5-Amino-6-(5'-phospho-D-ribitylamino)uracil + NADP+ <=> 5-Amino-6-(5'-phosphoribosylamino)uracil + NADPH + H+ (R03458, EC 1.1.1.193). Catalysed by diaminohydroxyphosphoribosylaminopyrimidine deaminase / 5-amino-6-(5-phosphoribosylamino)uracil reductase: ribD.
(4) 5-Amino-6-(5'-phospho-D-ribitylamino)uracil => 5-Amino-6-(1-D-ribitylamino)uracil. Reaction R07280. No gene is listed for this step.
(5) New starting compound: D-Ribulose 5-phosphate => L-3,4-Dihydroxybutan-2-one 4-phosphate. D-Ribulose 5-phosphate <=> L-3,4-Dihydroxybutan-2-one 4-phosphate + Formate (R07281, EC 4.1.99.12). Catalysed by 3,4-dihydroxy 2-butanone 4-phosphate synthase / GTP cyclohydrolase II: ribAB.
(6) 5-Amino-6-(1-D-ribitylamino)uracil + L-3,4-Dihydroxybutan-2-one 4-phosphate => 6,7-Dimethyl-8-(D-ribityl)lumazine. 5-Amino-6-(1-D-ribitylamino)uracil + L-3,4-Dihydroxybutan-2-one 4-phosphate <=> 6,7-Dimethyl-8-(D-ribityl)lumazine + 2 H2O + Orthophosphate (R04457, EC 2.5.1.78). Catalysed by 6,7-dimethyl-8-ribityllumazine synthase: ribH (CLA_0540).
(7) 6,7-Dimethyl-8-(D-ribityl)lumazine => Riboflavin. 2 6,7-Dimethyl-8-(D-ribityl)lumazine <=> Riboflavin + 5-Amino-6-(1-D-ribitylamino)uracil (R00066, EC 2.5.1.9). Catalysed by riboflavin synthase: ribE (CLA_1099).
(8) Riboflavin => FMN. ATP + Riboflavin <=> ADP + FMN (R00549, EC 2.7.1.26). Catalysed by riboflavin kinase / FMN adenylyltransferase: ribF (CLA_0675).
(9) FMN => FAD. ATP + FMN <=> Diphosphate + FAD (R00161, EC 2.7.7.2). Catalysed by riboflavin kinase / FMN adenylyltransferase: ribF.

## Pimeloyl-ACP biosynthesis, BioC-BioH pathway, malonyl-ACP => pimeloyl-ACP (module M00572, partly present)
(1) Malonyl-[acyl-carrier protein] => Malonyl-[acp] methyl ester. S-Adenosyl-L-methionine + Malonyl-[acyl-carrier protein] <=> S-Adenosyl-L-homocysteine + Malonyl-[acp] methyl ester (R09543, EC 2.1.1.197). Catalysed by malonyl-CoA O-methyltransferase: bioC (CLA_1384).
(2) Malonyl-[acp] methyl ester => 3-Ketoglutaryl-[acp] methyl ester. Malonyl-[acp] methyl ester + Malonyl-[acyl-carrier protein] <=> 3-Ketoglutaryl-[acp] methyl ester + CO2 + Acyl-carrier protein (R10115, EC 2.3.1.179). Catalysed by 3-oxoacyl-[acyl-carrier-protein] synthase II: fabF (CLA_0286).
(3) 3-Ketoglutaryl-[acp] methyl ester => 3-Hydroxyglutaryl-[acp] methyl ester. 3-Ketoglutaryl-[acp] methyl ester + NADPH + H+ <=> 3-Hydroxyglutaryl-[acp] methyl ester + NADP+ (R10116, EC 1.1.1.100). Catalysed by 3-oxoacyl-[acyl-carrier protein] reductase: fabG (CLA_0269).
(4) 3-Hydroxyglutaryl-[acp] methyl ester => Enoylglutaryl-[acp] methyl ester. 3-Hydroxyglutaryl-[acp] methyl ester <=> Enoylglutaryl-[acp] methyl ester + H2O (R10117, EC 4.2.1.59). Catalysed by 3-hydroxyacyl-[acyl-carrier-protein] dehydratase: fabZ (CLA_1399).
(5) Enoylglutaryl-[acp] methyl ester => Glutaryl-[acp] methyl ester. Reaction R10118. No gene is listed for this step.
(6) Glutaryl-[acp] methyl ester => 3-Ketopimeloyl-[acp] methyl ester. Glutaryl-[acp] methyl ester + Malonyl-[acyl-carrier protein] <=> 3-Ketopimeloyl-[acp] methyl ester + CO2 + Acyl-carrier protein (R10119, EC 2.3.1.179). Catalysed by 3-oxoacyl-[acyl-carrier-protein] synthase II: fabF.
(7) 3-Ketopimeloyl-[acp] methyl ester => 3-Hydroxypimeloyl-[acp] methyl ester. 3-Ketopimeloyl-[acp] methyl ester + NADPH + H+ <=> 3-Hydroxypimeloyl-[acp] methyl ester + NADP+ (R10120, EC 1.1.1.100). Catalysed by 3-oxoacyl-[acyl-carrier protein] reductase: fabG.
(8) 3-Hydroxypimeloyl-[acp] methyl ester => Enoylpimeloyl-[acp] methyl ester. 3-Hydroxypimeloyl-[acp] methyl ester <=> Enoylpimeloyl-[acp] methyl ester + H2O (R10121, EC 4.2.1.59). Catalysed by 3-hydroxyacyl-[acyl-carrier-protein] dehydratase: fabZ.
(9) Enoylpimeloyl-[acp] methyl ester => Pimeloyl-[acyl-carrier protein] methyl ester. Reaction R10122. No gene is listed for this step.
(10) Pimeloyl-[acyl-carrier protein] methyl ester => Pimeloyl-[acyl-carrier protein]. Pimeloyl-[acyl-carrier protein] methyl ester + H2O <=> Pimeloyl-[acyl-carrier protein] + Methanol (R09725, EC 3.1.1.85). Catalysed by pimeloyl-[acyl-carrier protein] methyl ester esterase: CLA_1385.

## Thiamine biosynthesis, prokaryotes, AIR (+ DXP/tyrosine) => TMP/TPP (module M00127, partly present)
(1) Sulfur-carrier protein => Adenylyl-[sulfur-carrier protein]. Sulfur-carrier protein + ATP <=> Adenylyl-[sulfur-carrier protein] + Diphosphate (R07459, EC 2.7.7.73). Catalysed by sulfur carrier protein ThiS adenylyltransferase: thiF (CLA_1148).
(2) Adenylyl-[sulfur-carrier protein] => Thiocarboxy-[sulfur-carrier protein]. Reaction R07461. No gene is listed for this step.
(3) New starting compound: L-Tyrosine => Iminoglycine. L-Tyrosine + S-Adenosyl-L-methionine + Reduced acceptor <=> Iminoglycine + 4-Cresol + 5'-Deoxyadenosine + L-Methionine + Acceptor (R10246, EC 4.1.99.19). Catalysed by 2-iminoacetate synthase: thiH (CLA_1146).
(4) 1-Deoxy-D-xylulose 5-phosphate + Iminoglycine + Thiocarboxy-[sulfur-carrier protein] => 2-[(2R,5Z)-2-Carboxy-4-methylthiazol-5(2H)-ylidene]ethyl phosphate. 1-Deoxy-D-xylulose 5-phosphate + Iminoglycine + Thiocarboxy-[sulfur-carrier protein] <=> 2-[(2R,5Z)-2-Carboxy-4-methylthiazol-5(2H)-ylidene]ethyl phosphate + Sulfur-carrier protein + 2 H2O (R10247, EC 2.8.1.10). Catalysed by thiazole synthase: thiG (CLA_1147).
(5) 2-[(2R,5Z)-2-Carboxy-4-methylthiazol-5(2H)-ylidene]ethyl phosphate => 2-(2-Carboxy-4-methylthiazol-5-yl)ethyl phosphate. Reaction R09977. No gene is listed for this step.
(6) New starting compound: Aminoimidazole ribotide => 4-Amino-2-methyl-5-(phosphooxymethyl)pyrimidine. Aminoimidazole ribotide + S-Adenosyl-L-methionine <=> 4-Amino-2-methyl-5-(phosphooxymethyl)pyrimidine + 5'-Deoxyadenosine + L-Methionine + Formate + CO (R03472, EC 4.1.99.17). Catalysed by phosphomethylpyrimidine synthase: thiC (CLA_1025).
(7) 4-Amino-2-methyl-5-(phosphooxymethyl)pyrimidine => 4-Amino-5-hydroxymethyl-2-methylpyrimidine diphosphate. ATP + 4-Amino-2-methyl-5-(phosphooxymethyl)pyrimidine <=> ADP + 4-Amino-5-hydroxymethyl-2-methylpyrimidine diphosphate (R04509, EC 2.7.4.7). Catalysed by hydroxymethylpyrimidine/phosphomethylpyrimidine kinase: thiD (CLA_1123).
(8) 4-Amino-5-hydroxymethyl-2-methylpyrimidine diphosphate + 2-(2-Carboxy-4-methylthiazol-5-yl)ethyl phosphate => Thiamin monophosphate. 4-Amino-5-hydroxymethyl-2-methylpyrimidine diphosphate + 2-(2-Carboxy-4-methylthiazol-5-yl)ethyl phosphate <=> Thiamin monophosphate + Diphosphate + CO2 (R10712, EC 2.5.1.3). Catalysed by thiamine-phosphate pyrophosphorylase: thiE (CLA_1121), CLA_1145.
(9) Thiamin monophosphate => Thiamin diphosphate. ATP + Thiamin monophosphate <=> ADP + Thiamin diphosphate (R00617, EC 2.7.4.16). Catalysed by thiamine-monophosphate kinase: thiL (CLA_0405).

## De novo pyrimidine biosynthesis, glutamine (+ PRPP) => UMP (module M00051, partly present)
(1) L-Glutamine => Carbamoyl phosphate. 2 ATP + L-Glutamine + HCO3- + H2O <=> 2 ADP + Orthophosphate + L-Glutamate + Carbamoyl phosphate (R00575, EC 6.3.5.5). Catalysed by carbamoyl-phosphate synthase large subunit: carB (CLA_1394); carbamoyl-phosphate synthase small subunit: carA (CLA_0372).
(2) Carbamoyl phosphate => N-Carbamoyl-L-aspartate. Carbamoyl phosphate + L-Aspartate <=> Orthophosphate + N-Carbamoyl-L-aspartate (R01397, EC 2.1.3.2). Catalysed by aspartate carbamoyltransferase catalytic subunit: pyrB (CLA_1053).
(3) N-Carbamoyl-L-aspartate => (S)-Dihydroorotate. (S)-Dihydroorotate + H2O <=> N-Carbamoyl-L-aspartate (R01993, EC 3.5.2.3). Catalysed by dihydroorotase: pyrC (CLA_0041), CLA_1205.
(4) (S)-Dihydroorotate => Orotate. (S)-Dihydroorotate + Quinone <=> Orotate + Hydroquinone (R01868, EC 1.3.5.2). Catalysed by dihydroorotate dehydrogenase: pyrD (CLA_0628).
(5) Orotate + 5-Phospho-alpha-D-ribose 1-diphosphate => Orotidine 5'-phosphate. Orotidine 5'-phosphate + Diphosphate <=> Orotate + 5-Phospho-alpha-D-ribose 1-diphosphate (R01870, EC 2.4.2.10). Catalysed by orotate phosphoribosyltransferase: pyrE (CLA_1508).
(6) Orotidine 5'-phosphate => UMP. Orotidine 5'-phosphate <=> UMP + CO2 (R00965, EC 4.1.1.23). Catalysed by orotidine-5'-phosphate decarboxylase: pyrF (CLA_0542).

## Pyridoxal phosphate biosynthesis, erythrose-4P => pyridoxal-P (module M00124, partly present)
(1) D-Erythrose 4-phosphate <=> 4-Phospho-D-erythronate. Reaction R01825. No gene is listed for this step.
(2) 4-Phospho-D-erythronate <=> 2-Oxo-3-hydroxy-4-phosphobutanoate. Reaction R04210. No gene is listed for this step.
(3) 2-Oxo-3-hydroxy-4-phosphobutanoate <=> O-Phospho-4-hydroxy-L-threonine. O-Phospho-4-hydroxy-L-threonine + 2-Oxoglutarate <=> 2-Oxo-3-hydroxy-4-phosphobutanoate + L-Glutamate (R05085, EC 2.6.1.52). Catalysed by phosphoserine aminotransferase: serC (CLA_1349).
(4) O-Phospho-4-hydroxy-L-threonine => 2-Amino-3-oxo-4-phosphonooxybutyrate. O-Phospho-4-hydroxy-L-threonine + NAD+ <=> 2-Amino-3-oxo-4-phosphonooxybutyrate + NADH + H+ (R05681, EC 1.1.1.262). Catalysed by 4-hydroxythreonine-4-phosphate dehydrogenase: pdxA (CLA_0930).
(5) 2-Amino-3-oxo-4-phosphonooxybutyrate => 3-Amino-2-oxopropyl phosphate. 2-Amino-3-oxo-4-phosphonooxybutyrate <=> 3-Amino-2-oxopropyl phosphate + CO2 (R07406, EC 1.1.1.262). Catalysed by 4-hydroxythreonine-4-phosphate dehydrogenase: pdxA.
(6) 3-Amino-2-oxopropyl phosphate => Pyridoxine phosphate. 3-Amino-2-oxopropyl phosphate + 1-Deoxy-D-xylulose 5-phosphate <=> Pyridoxine phosphate + Orthophosphate + 2 H2O (R05838, EC 2.6.99.2). Catalysed by pyridoxine 5-phosphate synthase: pdxJ (CLA_0931).
(7) Pyridoxine phosphate => Pyridoxal phosphate. Reaction R00278. No gene is listed for this step.

## C1-unit interconversion, prokaryotes (module M00140, partly present)
(1) Tetrahydrofolate => 5,10-Methylenetetrahydrofolate. 5,10-Methylenetetrahydrofolate + Glycine + H2O <=> Tetrahydrofolate + L-Serine (R00945, EC 2.1.2.1). Catalysed by glycine hydroxymethyltransferase: glyA (CLA_0489).
(2) 5,10-Methylenetetrahydrofolate <=> 5,10-Methenyltetrahydrofolate. 5,10-Methylenetetrahydrofolate + NADP+ <=> 5,10-Methenyltetrahydrofolate + NADPH (R01220, EC 1.5.1.5). Catalysed by methylenetetrahydrofolate dehydrogenase (NADP+) / methenyltetrahydrofolate cyclohydrolase: folD (CLA_0581).
(3) 5,10-Methenyltetrahydrofolate <=> 10-Formyltetrahydrofolate. 5,10-Methenyltetrahydrofolate + H2O <=> 10-Formyltetrahydrofolate + H+ (R01655, EC 3.5.4.9). Catalysed by methylenetetrahydrofolate dehydrogenase (NADP+) / methenyltetrahydrofolate cyclohydrolase: folD.
(4) 10-Formyltetrahydrofolate => Tetrahydrofolate. Reaction R00943. No gene is listed for this step.

## Further reactions
  Demethylmenaquinol => Menaquinol. Demethylmenaquinol + S-Adenosyl-L-methionine <=> Menaquinol + S-Adenosyl-L-homocysteine (R09736, EC 2.1.1.163). Catalysed by demethylmenaquinone methyltransferase / 2-methoxy-6-polyprenyl-1,4-benzoquinol methylase: ubiE (CLA_1351).
  4-Hydroxybenzoate + all-trans-Polyprenyl diphosphate => 4-Hydroxy-3-polyprenylbenzoate. all-trans-Polyprenyl diphosphate + 4-Hydroxybenzoate <=> 4-Hydroxy-3-polyprenylbenzoate + Diphosphate (R05000, EC 2.5.1.39). Catalysed by 4-hydroxybenzoate polyprenyltransferase: ubiA (CLA_1428).
  4-Hydroxy-3-polyprenylbenzoate => 2-Polyprenylphenol. 2-Polyprenylphenol + CO2 <=> 4-Hydroxy-3-polyprenylbenzoate (R04985, EC 4.1.1.98). Catalysed by 4-hydroxy-3-polyprenylbenzoate decarboxylase: menA (CLA_0766); flavin prenyltransferase: ubiX (CLA_0742).
  2-Methoxy-6-all-trans-polyprenyl-1,4-benzoquinol => 5-Methoxy-2-methyl-3-(all-trans-polyprenyl)benzene-1,4-diol. S-Adenosyl-L-methionine + 2-Methoxy-6-all-trans-polyprenyl-1,4-benzoquinol <=> S-Adenosyl-L-homocysteine + 5-Methoxy-2-methyl-3-(all-trans-polyprenyl)benzene-1,4-diol (R09737, EC 2.1.1.201). Catalysed by demethylmenaquinone methyltransferase / 2-methoxy-6-polyprenyl-1,4-benzoquinol methylase: ubiE.
  Coproporphyrin III => Fe-coproporphyrin III. Fe-coproporphyrin III + 2 H+ <=> Coproporphyrin III + Fe2+ (R11329, EC 4.99.1.9). Catalysed by protoporphyrin/coproporphyrin ferrochelatase: hemH.
  Nicotinate D-ribonucleotide => Deamino-NAD+. ATP + Nicotinate D-ribonucleotide <=> Diphosphate + Deamino-NAD+ (R03005, EC 2.7.7.18). Catalysed by nicotinate-nucleotide adenylyltransferase: nadD (CLA_0418).
  Deamino-NAD+ => NAD+. ATP + Deamino-NAD+ + Ammonia <=> AMP + Diphosphate + NAD+ (R00189, EC 6.3.1.5). Catalysed by NAD+ synthase: nadE (CLA_0900).
  7,8-Dihydroneopterin => 6-(Hydroxymethyl)-7,8-dihydropterin. 7,8-Dihydroneopterin <=> Glycolaldehyde + 6-(Hydroxymethyl)-7,8-dihydropterin (R03504, EC 4.1.2.25). Catalysed by 7,8-dihydroneopterin aldolase/epimerase/oxygenase: folB (CLA_0176).
  6-(Hydroxymethyl)-7,8-dihydropterin => Dihydropteroate. 6-(Hydroxymethyl)-7,8-dihydropterin + 4-Aminobenzoate <=> Dihydropteroate + H2O (R03066, EC 2.5.1.15). Catalysed by dihydropteroate synthase: folP (CLA_0672).
  6-Hydroxymethyl-7,8-dihydropterin diphosphate => Dihydropteroate. 6-Hydroxymethyl-7,8-dihydropterin diphosphate + 4-Aminobenzoate <=> Diphosphate + Dihydropteroate (R03067, EC 2.5.1.15). Catalysed by dihydropteroate synthase: folP.
  Dihydropteroate => Dihydrofolate. ATP + Dihydropteroate + L-Glutamate <=> ADP + Orthophosphate + Dihydrofolate (R02237, EC 6.3.2.12, 6.3.2.17). Catalysed by dihydrofolate synthase / folylpolyglutamate synthase: folC (CLA_1042).
  D-Glucose 1-phosphate => UDP-glucose. UTP + D-Glucose 1-phosphate <=> Diphosphate + UDP-glucose (R00289, EC 2.7.7.9). Catalysed by UTP--glucose-1-phosphate uridylyltransferase: galU (CLA_0250).
  6-Amino-6-deoxyfutalosine => Futalosine. 6-Amino-6-deoxyfutalosine + H2O <=> Futalosine + Ammonia (R10695, EC 3.5.4.40). Catalysed by aminodeoxyfutalosine deaminase: CLA_0229.
  L-Valine <=> 3-Methyl-2-oxobutanoic acid. L-Valine + 2-Oxoglutarate <=> 3-Methyl-2-oxobutanoic acid + L-Glutamate (R01214, EC 2.6.1.42). Catalysed by branched-chain amino acid aminotransferase: ilvE (CLA_1403).
  8-Amino-7-(carboxyamino)nonanoate => Dethiobiotin. 8-Amino-7-(carboxyamino)nonanoate + ATP <=> Dethiobiotin + ADP + Orthophosphate (R12934, EC 6.3.3.3). Catalysed by dethiobiotin synthetase: bioD.
  Chorismate => 4-Amino-4-deoxychorismate. Chorismate + L-Glutamine <=> 4-Amino-4-deoxychorismate + L-Glutamate (R01716, EC 2.6.1.85). Catalysed by para-aminobenzoate synthetase component II: pabA (CLA_0985); para-aminobenzoate synthetase / 4-amino-4-deoxychorismate lyase: pabBC (CLA_0984).
  4-Amino-4-deoxychorismate => 4-Aminobenzoate. 4-Amino-4-deoxychorismate <=> 4-Aminobenzoate + Pyruvate (R05553, EC 4.1.3.38). Catalysed by para-aminobenzoate synthetase / 4-amino-4-deoxychorismate lyase: pabBC.
  GTP => 7,8-Dihydroneopterin 3'-triphosphate. GTP + H2O <=> 7,8-Dihydroneopterin 3'-triphosphate + Formate (R00424, EC 3.5.4.16). Catalysed by GTP cyclohydrolase IA: folE (CLA_1480); GTP cyclohydrolase I: CLA_1001.
  7,8-Dihydroneopterin 3'-triphosphate => 6-Pyruvoyltetrahydropterin. 7,8-Dihydroneopterin 3'-triphosphate <=> 6-Pyruvoyltetrahydropterin + Triphosphate (R04286, EC 4.2.3.12). Catalysed by 6-pyruvoyltetrahydropterin/6-carboxytetrahydropterin synthase: queD (CLA_1423).
  4-Methyl-5-(2-phosphooxyethyl)thiazole + 4-Amino-5-hydroxymethyl-2-methylpyrimidine diphosphate => Thiamin monophosphate. 4-Amino-5-hydroxymethyl-2-methylpyrimidine diphosphate + 4-Methyl-5-(2-phosphooxyethyl)thiazole <=> Diphosphate + Thiamin monophosphate (R03223, EC 2.5.1.3). Catalysed by thiamine-phosphate pyrophosphorylase: thiE, CLA_1145.
  NAD+ => NADP+. ATP + NAD+ <=> ADP + NADP+ (R00104, EC 2.7.1.23). Catalysed by NAD+ kinase: ppnK (CLA_0650).
  Tetrahydrofolate <=> THF-L-glutamate. ATP + Tetrahydrofolate + L-Glutamate <=> ADP + Orthophosphate + THF-L-glutamate (R00942, EC 6.3.2.17). Catalysed by dihydrofolate synthase / folylpolyglutamate synthase: folC.
  Thiamine => 5-(2-Hydroxyethyl)-4-methylthiazole + 4-Amino-5-hydroxymethyl-2-methylpyrimidine. Thiamine + H2O <=> 4-Amino-5-hydroxymethyl-2-methylpyrimidine + 5-(2-Hydroxyethyl)-4-methylthiazole + H+ (R02133, EC 3.5.99.2). Catalysed by thiaminase (transcriptional activator TenA): CLA_0284.
  4-Amino-5-hydroxymethyl-2-methylpyrimidine => 4-Amino-2-methyl-5-(phosphooxymethyl)pyrimidine. ATP + 4-Amino-5-hydroxymethyl-2-methylpyrimidine <=> ADP + 4-Amino-2-methyl-5-(phosphooxymethyl)pyrimidine (R03471, EC 2.7.1.49). Catalysed by hydroxymethylpyrimidine/phosphomethylpyrimidine kinase: thiD.
  5-(2-Hydroxyethyl)-4-methylthiazole => 4-Methyl-5-(2-phosphooxyethyl)thiazole. ATP + 5-(2-Hydroxyethyl)-4-methylthiazole <=> ADP + 4-Methyl-5-(2-phosphooxyethyl)thiazole (R04448, EC 2.7.1.50). Catalysed by hydroxyethylthiazole kinase: thiM (CLA_1122).
  L-Methionine => S-Adenosyl-L-methionine. Orthophosphate + Diphosphate + S-Adenosyl-L-methionine <=> ATP + L-Methionine + H2O (R00177, EC 2.5.1.6). Catalysed by S-adenosylmethionine synthetase: metK (CLA_1051).
  Nicotinamide => Nicotinate. Nicotinamide + H2O <=> Nicotinate + Ammonia (R01268, EC 3.5.1.19). Catalysed by nicotinamidase/pyrazinamidase: pncA (CLA_0207).
  Nicotinate => Nicotinate D-ribonucleotide. Nicotinate D-ribonucleotide + Diphosphate + ADP + Orthophosphate <=> Nicotinate + 5-Phospho-alpha-D-ribose 1-diphosphate + ATP + H2O + H+ (R01724, EC 6.3.4.21). Catalysed by nicotinate phosphoribosyltransferase: pncBI (CLA_1180).
  L-Cysteine => [Enzyme]-S-sulfanylcysteine. [Enzyme]-cysteine + L-Cysteine <=> [Enzyme]-S-sulfanylcysteine + L-Alanine (R07460, EC 2.8.1.7). Catalysed by cysteine desulfurase: iscS (CLA_1485).
  THF-polyglutamate <=> THF-polyglutamate. ATP + THF-polyglutamate(n) + L-Glutamate <=> ADP + Orthophosphate + THF-polyglutamate(n+1) (R04241, EC 6.3.2.17). Catalysed by dihydrofolate synthase / folylpolyglutamate synthase: folC.

## Other genes on the map
  folK (CLA_0232): 6-hydroxymethyl-7,8-dihydropterin pyrophosphokinase [K00950; EC 2.7.6.3]

## Modules complete in this genome
  Adenine ribonucleotide biosynthesis, IMP => ADP,ATP (M00049)
  Pyrimidine ribonucleotide biosynthesis, UMP => UDP/UTP,CDP/CTP (M00052)
  Coenzyme A biosynthesis, pantothenate => CoA (M00120)
  Heme biosynthesis, plants and bacteria, glutamate => heme (M00121)
  Biotin biosynthesis, pimeloyl-ACP/CoA => biotin (M00123)
  Molybdenum cofactor biosynthesis, GTP => molybdenum cofactor (M00880)
  Menaquinone biosynthesis, modified futalosine pathway (M00931)
